A KEGG organism pathway
Organism: Kosakonia radicincitans (Prokaryotes > Bacteria > Enterobacteria > Kosakonia)
The steps and any description are KEGG's general ones. This genome's genes are matched to them by orthology.

Reaction sequence 1:
1) Pyruvate => (S)-2-Acetolactate. (S)-2-Acetolactate + CO2 <=> 2 Pyruvate (R00226, EC 2.2.1.6). Catalysed by acetolactate synthase I/II/III large subunit: A3780_02655, A3780_20895, A3780_24555, A3780_25455; acetolactate synthase I/III small subunit: ilvH (A3780_02660), A3780_24550; acetolactate synthase II small subunit: ilvM (A3780_25460).
2) (S)-2-Acetolactate <=> 3-Hydroxy-3-methyl-2-oxobutanoic acid (R05071, EC 1.1.1.86). Catalysed by ketol-acid reductoisomerase: A3780_25485.
3) 3-Hydroxy-3-methyl-2-oxobutanoic acid => (R)-2,3-Dihydroxy-3-methylbutanoate. (R)-2,3-Dihydroxy-3-methylbutanoate + NADP+ <=> 3-Hydroxy-3-methyl-2-oxobutanoic acid + NADPH + H+ (R04440, EC 1.1.1.86). Catalysed by ketol-acid reductoisomerase: A3780_25485.
* Alternative to steps 2-3: (S)-2-Acetolactate => (R)-2,3-Dihydroxy-3-methylbutanoate. (R)-2,3-Dihydroxy-3-methylbutanoate + NADP+ <=> (S)-2-Acetolactate + NADPH + H+ (R04439, EC 1.1.1.86). Catalysed by ketol-acid reductoisomerase: A3780_25485.
4) (R)-2,3-Dihydroxy-3-methylbutanoate => 3-Methyl-2-oxobutanoic acid. (R)-2,3-Dihydroxy-3-methylbutanoate <=> 3-Methyl-2-oxobutanoic acid + H2O (R04441, EC 4.2.1.9). Catalysed by dihydroxy-acid dehydratase: A3780_25470.
5) 3-Methyl-2-oxobutanoic acid <=> L-Valine. L-Valine + 2-Oxoglutarate <=> 3-Methyl-2-oxobutanoic acid + L-Glutamate (R01214, EC 2.6.1.42). Catalysed by branched-chain amino acid aminotransferase: A3780_25465.
6) New starting compound: 2-Oxobutanoate => (S)-2-Aceto-2-hydroxybutanoate. Pyruvate + 2-Oxobutanoate <=> (S)-2-Aceto-2-hydroxybutanoate + CO2 (R08648, EC 2.2.1.6). Catalysed by acetolactate synthase I/II/III large subunit: A3780_02655, A3780_20895, A3780_24555, A3780_25455; acetolactate synthase I/III small subunit: ilvH, A3780_24550; acetolactate synthase II small subunit: ilvM.
7) (S)-2-Aceto-2-hydroxybutanoate <=> (R)-3-Hydroxy-3-methyl-2-oxopentanoate (R05069, EC 1.1.1.86). Catalysed by ketol-acid reductoisomerase: A3780_25485.
8) (R)-3-Hydroxy-3-methyl-2-oxopentanoate => (R)-2,3-Dihydroxy-3-methylpentanoate. (R)-2,3-Dihydroxy-3-methylpentanoate + NADP+ <=> (R)-3-Hydroxy-3-methyl-2-oxopentanoate + NADPH + H+ (R05068, EC 1.1.1.86). Catalysed by ketol-acid reductoisomerase: A3780_25485.
9) (R)-2,3-Dihydroxy-3-methylpentanoate => (S)-3-Methyl-2-oxopentanoic acid. (R)-2,3-Dihydroxy-3-methylpentanoate <=> (S)-3-Methyl-2-oxopentanoic acid + H2O (R05070, EC 4.2.1.9). Catalysed by dihydroxy-acid dehydratase: A3780_25470.
10) (S)-3-Methyl-2-oxopentanoic acid <=> L-Isoleucine. L-Isoleucine + 2-Oxoglutarate <=> (S)-3-Methyl-2-oxopentanoic acid + L-Glutamate (R02199, EC 2.6.1.42). Catalysed by branched-chain amino acid aminotransferase: A3780_25465.

Reaction sequence 2:
1) Oxaloacetate + Acetyl-CoA => Citrate. Citrate + CoA <=> Acetyl-CoA + H2O + Oxaloacetate (R00351, EC 2.3.3.1, 2.3.3.5). Catalysed by citrate synthase: gltA (A3780_06650); 2-methylcitrate synthase: A3780_03840.
2) Citrate => Isocitrate. Citrate <=> cis-Aconitate + H2O (R01325, EC 4.2.1.3). Catalysed by aconitate hydratase: A3780_12205; aconitate hydratase 2 / 2-methylisocitrate dehydratase: A3780_02860, A3780_11625. Then: Isocitrate <=> cis-Aconitate + H2O (R01900, EC 4.2.1.3). Catalysed by aconitate hydratase: A3780_12205; aconitate hydratase 2 / 2-methylisocitrate dehydratase: A3780_02860, A3780_11625. Alternatively: Citrate <=> Isocitrate (R01324, EC 4.2.1.3). Catalysed by aconitate hydratase: A3780_12205; aconitate hydratase 2 / 2-methylisocitrate dehydratase: A3780_02860, A3780_11625.
3) Isocitrate => 2-Oxoglutarate. Isocitrate + NADP+ <=> Oxalosuccinate + NADPH + H+ (R01899, EC 1.1.1.42). Catalysed by isocitrate dehydrogenase: A3780_09020. Then: Oxalosuccinate <=> 2-Oxoglutarate + CO2 (R00268, EC 1.1.1.42). Catalysed by isocitrate dehydrogenase: A3780_09020. Alternatively: Isocitrate + NADP+ <=> 2-Oxoglutarate + CO2 + NADPH + H+ (R00267, EC 1.1.1.42). Catalysed by isocitrate dehydrogenase: A3780_09020.

Reaction sequence 3:
1) L-Glutamate => N-Acetyl-L-glutamate. Acetyl-CoA + L-Glutamate <=> CoA + N-Acetyl-L-glutamate (R00259, EC 2.3.1.1). Catalysed by amino-acid N-acetyltransferase: A3780_19390.
2) N-Acetyl-L-glutamate => N-Acetyl-L-glutamate 5-phosphate. ATP + N-Acetyl-L-glutamate <=> ADP + N-Acetyl-L-glutamate 5-phosphate (R02649, EC 2.7.2.8). Catalysed by acetylglutamate kinase: A3780_25360.
3) N-Acetyl-L-glutamate 5-phosphate => N-Acetyl-L-glutamate 5-semialdehyde. N-Acetyl-L-glutamate 5-semialdehyde + Orthophosphate + NADP+ <=> N-Acetyl-L-glutamate 5-phosphate + NADPH + H+ (R03443, EC 1.2.1.38). Catalysed by N-acetyl-gamma-glutamyl-phosphate reductase: A3780_25355.
4) N-Acetyl-L-glutamate 5-semialdehyde => N-Acetylornithine. N-Acetylornithine + 2-Oxoglutarate <=> N-Acetyl-L-glutamate 5-semialdehyde + L-Glutamate (R02283, EC 2.6.1.11). Catalysed by acetylornithine/N-succinyldiaminopimelate aminotransferase: argD (A3780_22860).
5) N-Acetylornithine => L-Ornithine. N-Acetylornithine + H2O <=> Acetate + L-Ornithine (R00669, EC 3.5.1.16). Catalysed by acetylornithine deacetylase: A3780_12670, A3780_25350.

Reaction sequence 4:
1) 3-Methyl-2-oxobutanoic acid + Acetyl-CoA => alpha-Isopropylmalate. alpha-Isopropylmalate + CoA <=> Acetyl-CoA + 3-Methyl-2-oxobutanoic acid + H2O (R01213, EC 2.3.3.13). Catalysed by 2-isopropylmalate synthase: A3780_02645, A3780_18405.
2) alpha-Isopropylmalate => (2R,3S)-3-Isopropylmalate. alpha-Isopropylmalate <=> 2-Isopropylmaleate + H2O (R03968, EC 4.2.1.33). Catalysed by 3-isopropylmalate/(R)-2-methylmalate dehydratase large subunit: A3780_02635; 3-isopropylmalate/(R)-2-methylmalate dehydratase small subunit: leuD (A3780_02630). Then: (2R,3S)-3-Isopropylmalate <=> 2-Isopropylmaleate + H2O (R04001, EC 4.2.1.33). Catalysed by 3-isopropylmalate/(R)-2-methylmalate dehydratase large subunit: A3780_02635; 3-isopropylmalate/(R)-2-methylmalate dehydratase small subunit: leuD.
3) (2R,3S)-3-Isopropylmalate => 4-Methyl-2-oxopentanoate. (2R,3S)-3-Isopropylmalate + NAD+ <=> (2S)-2-Isopropyl-3-oxosuccinate + NADH + H+ (R04426, EC 1.1.1.85). Catalysed by 3-isopropylmalate dehydrogenase: A3780_02640. Then: 4-Methyl-2-oxopentanoate + CO2 <=> (2S)-2-Isopropyl-3-oxosuccinate (R01652). Non-enzymatic.

Reaction sequence 5:
1) Pyruvate + Thiamin diphosphate => 2-(alpha-Hydroxyethyl)thiamine diphosphate. Pyruvate + Thiamin diphosphate <=> 2-(alpha-Hydroxyethyl)thiamine diphosphate + CO2 (R00014, EC 1.2.4.1, 2.2.1.6). Catalysed by pyruvate dehydrogenase E1 component: aceE (A3780_02840); acetolactate synthase I/II/III large subunit: A3780_02655, A3780_20895, A3780_24555, A3780_25455; acetolactate synthase I/III small subunit: ilvH, A3780_24550; acetolactate synthase II small subunit: ilvM.
2) 2-(alpha-Hydroxyethyl)thiamine diphosphate + Enzyme N6-(lipoyl)lysine <=> [Dihydrolipoyllysine-residue acetyltransferase] S-acetyldihydrolipoyllysine + Thiamin diphosphate (R03270, EC 1.2.4.1). Catalysed by pyruvate dehydrogenase E1 component: aceE.
3) [Dihydrolipoyllysine-residue acetyltransferase] S-acetyldihydrolipoyllysine => Acetyl-CoA + Enzyme N6-(dihydrolipoyl)lysine. Acetyl-CoA + Enzyme N6-(dihydrolipoyl)lysine <=> CoA + [Dihydrolipoyllysine-residue acetyltransferase] S-acetyldihydrolipoyllysine (R02569, EC 2.3.1.12). Catalysed by pyruvate dehydrogenase E2 component (dihydrolipoyllysine-residue acetyltransferase): aceF (A3780_02845).
* Alternative to steps 1-3: Pyruvate => Acetyl-CoA. Pyruvate + CoA + NAD+ <=> Acetyl-CoA + CO2 + NADH + H+ (R00209, EC 1.2.1.104). Catalysed by pyruvate dehydrogenase E1 component: aceE; dihydrolipoyl dehydrogenase: A3780_02850; pyruvate dehydrogenase E2 component (dihydrolipoyllysine-residue acetyltransferase): aceF. Alternatively: 2 Reduced ferredoxin + Acetyl-CoA + CO2 + 2 H+ <=> 2 Oxidized ferredoxin + Pyruvate + CoA (R01196, EC 1.2.7.1). Catalysed by pyruvate-ferredoxin/flavodoxin oxidoreductase: A3780_10735, A3780_11995. Alternatively: Pyruvate + CoA + Oxidized flavodoxin <=> Acetyl-CoA + CO2 + Reduced flavodoxin (R10866, EC 1.2.8.1). Catalysed by pyruvate-ferredoxin/flavodoxin oxidoreductase: A3780_10735, A3780_11995.
4) Enzyme N6-(dihydrolipoyl)lysine => Enzyme N6-(lipoyl)lysine. Enzyme N6-(dihydrolipoyl)lysine + NAD+ <=> Enzyme N6-(lipoyl)lysine + NADH + H+ (R07618, EC 1.8.1.4). Catalysed by dihydrolipoyl dehydrogenase: A3780_02850.

Reaction sequence 6 (genes listed for only part of it):
1) L-Aspartate => 4-Phospho-L-aspartate. ATP + L-Aspartate <=> ADP + 4-Phospho-L-aspartate (R00480, EC 2.7.2.4). Catalysed by aspartate kinase: A3780_10865, A3780_26135.
2) 4-Phospho-L-aspartate => L-Aspartate 4-semialdehyde. L-Aspartate 4-semialdehyde + Orthophosphate + NADP+ <=> 4-Phospho-L-aspartate + NADPH + H+ (R02291, EC 1.2.1.11). Catalysed by aspartate-semialdehyde dehydrogenase: A3780_23110.
3) L-Aspartate 4-semialdehyde => L-2,4-Diaminobutanoate. L-Glutamate + L-Aspartate 4-semialdehyde <=> 2-Oxoglutarate + L-2,4-Diaminobutanoate (R06977, EC 2.6.1.76). Catalysed by diaminobutyrate-2-oxoglutarate transaminase: A3780_10870.
4) L-2,4-Diaminobutanoate => N(gamma)-Acetyldiaminobutyrate. Reaction R06978. No gene is listed for this step.
5) N(gamma)-Acetyldiaminobutyrate => Ectoine. Reaction R06979. No gene is listed for this step.

Reaction sequence 7 (genes listed for only part of it):
1) Pyruvate => (R)-2-Methylmalate. Reaction R07399. No gene is listed for this step.
2) (R)-2-Methylmalate => 2-Methylmaleate. (R)-2-Methylmalate <=> 2-Methylmaleate + H2O (R03896, EC 4.2.1.35). Catalysed by 3-isopropylmalate/(R)-2-methylmalate dehydratase large subunit: A3780_02635; 3-isopropylmalate/(R)-2-methylmalate dehydratase small subunit: leuD.
3) 2-Methylmaleate => D-erythro-3-Methylmalate. 2-Methylmaleate + H2O <=> D-erythro-3-Methylmalate (R03898, EC 4.2.1.35). Catalysed by 3-isopropylmalate/(R)-2-methylmalate dehydratase large subunit: A3780_02635; 3-isopropylmalate/(R)-2-methylmalate dehydratase small subunit: leuD.
4) D-erythro-3-Methylmalate => 2-Oxobutanoate. 2-Oxobutanoate + CO2 + NADH + H+ <=> D-erythro-3-Methylmalate + NAD+ (R00994, EC 1.1.1.85). Catalysed by 3-isopropylmalate dehydrogenase: A3780_02640.

Further reactions:
* 2-Oxoglutarate <=> L-Glutamate. L-Alanine + 2-Oxoglutarate <=> Pyruvate + L-Glutamate (R00258, EC 2.6.1.2). Catalysed by alanine-synthesizing transaminase: A3780_15920.
* Links 2-Oxoglutarate + L-Phenylalanine and L-Glutamate + Phenylpyruvate. L-Phenylalanine + 2-Oxoglutarate <=> Phenylpyruvate + L-Glutamate (R00694, EC 2.6.1.1). Catalysed by aspartate aminotransferase: A3780_07880.
* Links 2-Oxoglutarate + L-Tyrosine and L-Glutamate + 3-(4-Hydroxyphenyl)pyruvate. L-Tyrosine + 2-Oxoglutarate <=> 3-(4-Hydroxyphenyl)pyruvate + L-Glutamate (R00734, EC 2.6.1.1). Catalysed by aspartate aminotransferase: A3780_07880.
* 2-Oxoglutarate => Succinyl-CoA. 2-Oxoglutarate + CoA + NAD+ <=> Succinyl-CoA + CO2 + NADH + H+ (R08549, EC 1.2.1.105). Catalysed by 2-oxoglutarate dehydrogenase E1 component: A3780_06675; dihydrolipoyl dehydrogenase: A3780_02850; 2-oxoglutarate dehydrogenase E2 component (dihydrolipoamide succinyltransferase): A3780_06680.
* 2-Oxoadipate => Glutaryl-CoA. 2-Oxoadipate + CoA + NAD+ <=> Glutaryl-CoA + CO2 + NADH + H+ (R01933, EC 1.2.1.-). Catalysed by dihydrolipoyl dehydrogenase: A3780_02850; 2-oxoglutarate dehydrogenase E2 component (dihydrolipoamide succinyltransferase): A3780_06680.
* (S)-2-Acetolactate => (R)-Acetoin. (S)-2-Acetolactate <=> (R)-Acetoin + CO2 (R02948, EC 4.1.1.5). Catalysed by acetolactate decarboxylase: A3780_20900.
* 3-Methyl-2-oxobutanoic acid => 2-Methylpropanoyl-CoA. 3-Methyl-2-oxobutanoic acid + CoA + NAD+ <=> 2-Methylpropanoyl-CoA + CO2 + NADH + H+ (R01210, EC 1.2.1.25). Catalysed by dihydrolipoyl dehydrogenase: A3780_02850.
* 2-Oxobutanoate <=> (S)-2-Aminobutanoate. (S)-2-Aminobutanoate + 2-Oxoglutarate <=> 2-Oxobutanoate + L-Glutamate (R10991, EC 2.6.1.42). Catalysed by branched-chain amino acid aminotransferase: A3780_25465.
* (S)-3-Methyl-2-oxopentanoic acid => (S)-2-Methylbutanoyl-CoA. (S)-3-Methyl-2-oxopentanoic acid + CoA + NAD+ <=> (S)-2-Methylbutanoyl-CoA + CO2 + NADH + H+ (R03171, EC 1.2.1.25). Catalysed by dihydrolipoyl dehydrogenase: A3780_02850.
* Oxaloacetate <=> L-Aspartate. L-Aspartate + 2-Oxoglutarate <=> Oxaloacetate + L-Glutamate (R00355, EC 2.6.1.1). Catalysed by aspartate aminotransferase: A3780_07880.
* alpha-Isopropylmalate => (2R,3S)-3-Isopropylmalate. (2R,3S)-3-Isopropylmalate <=> alpha-Isopropylmalate (R10170, EC 4.2.1.33). Catalysed by 3-isopropylmalate/(R)-2-methylmalate dehydratase large subunit: A3780_02635; 3-isopropylmalate/(R)-2-methylmalate dehydratase small subunit: leuD.
* (2R,3S)-3-Isopropylmalate => 4-Methyl-2-oxopentanoate. (2R,3S)-3-Isopropylmalate + NAD+ <=> 4-Methyl-2-oxopentanoate + CO2 + NADH + H+ (R10052, EC 1.1.1.85). Catalysed by 3-isopropylmalate dehydrogenase: A3780_02640.
* 4-Methyl-2-oxopentanoate <=> L-Leucine. L-Leucine + 2-Oxoglutarate <=> 4-Methyl-2-oxopentanoate + L-Glutamate (R01090, EC 2.6.1.42). Catalysed by branched-chain amino acid aminotransferase: A3780_25465.
* 4-Methyl-2-oxopentanoate => 3-Methylbutanoyl-CoA. 4-Methyl-2-oxopentanoate + CoA + NAD+ <=> 3-Methylbutanoyl-CoA + CO2 + NADH + H+ (R01651, EC 1.2.1.25). Catalysed by dihydrolipoyl dehydrogenase: A3780_02850.
* 2-(2'-Methylthio)ethylmalic acid <=> 3-(2'-Methylthio)ethylmalic acid (R08620, EC 4.2.1.170). Catalysed by 3-isopropylmalate/(R)-2-methylmalate dehydratase large subunit: A3780_02635.
* Links 2-Oxo-5-methylthiopentanoic acid and Homomethionine. 2-Oxo-5-methylthiopentanoic acid + L-Amino acid <=> Homomethionine + 2-Oxo acid (R08622, EC 2.6.1.-). Catalysed by branched-chain amino acid aminotransferase: A3780_25465.
* 2-(3'-Methylthio)propylmalic acid <=> 3-(3'-Methylthio)propylmalic acid (R08624, EC 4.2.1.170). Catalysed by 3-isopropylmalate/(R)-2-methylmalate dehydratase large subunit: A3780_02635.
* Links 2-Oxo-6-methylthiohexanoic acid and Dihomomethionine. 2-Oxo-6-methylthiohexanoic acid + L-Amino acid <=> Dihomomethionine + 2-Oxo acid (R08626, EC 2.6.1.-). Catalysed by branched-chain amino acid aminotransferase: A3780_25465.
* 2-(4'-Methylthio)butylmalic acid <=> 3-(4'-Methylthio)butylmalic acid (R08628, EC 4.2.1.170). Catalysed by 3-isopropylmalate/(R)-2-methylmalate dehydratase large subunit: A3780_02635.
* 2-(5'-Methylthio)pentylmalic acid <=> 3-(5'-Methylthio)pentylmalic acid (R08634, EC 4.2.1.170). Catalysed by 3-isopropylmalate/(R)-2-methylmalate dehydratase large subunit: A3780_02635.
* 2-(6'-Methylthio)hexylmalic acid <=> 3-(6'-Methylthio)hexylmalic acid (R08641, EC 4.2.1.170). Catalysed by 3-isopropylmalate/(R)-2-methylmalate dehydratase large subunit: A3780_02635.
* 2-(7'-Methylthio)heptylmalic acid <=> 3-(7'-Methylthio)heptylmalic acid (R08645, EC 4.2.1.170). Catalysed by 3-isopropylmalate/(R)-2-methylmalate dehydratase large subunit: A3780_02635.

The pathway described above: 2-Oxocarboxylic acid metabolism - Kosakonia radicincitans
KEGG pathway krd01210
Class: Pathway map

2-Oxocarboxylic acids, also called 2-oxo acids and alpha-keto acids, are the most elementary set of metabolites that includes pyruvate (2-oxopropanoate), 2-oxobutanoate, oxaloacetate (2-oxosuccinate) and 2-oxoglutarate. This diagram illustrates the architecture of chain extension and modification reaction modules for 2-oxocarboxylic acids. The chain extension module RM001 is a tricarboxylic pathway where acetyl-CoA derived carbon is used to extend the chain length by one. The chain modification modules RM002 (including RM032) and RM033, together with a reductive amination step (RC00006 or RC00036), generate basic and branched-chain amino acids, respectively. The modification module RM030 is used in the biosynthesis of glucosinolates, a class of plant secondary metabolites, for conversion to oxime followed by addition of thio-glucose moiety. Furthermore, the chain extension from 2-oxoadipate to 2-oxosuberate is followed by coenzyme B biosynthesis in methonogenic archaea.

Modules complete in this genome:
* Valine/isoleucine biosynthesis, pyruvate => valine / 2-oxobutanoate => isoleucine (M00019)
* Ornithine biosynthesis, glutamate => ornithine (M00028)
* Citrate cycle, first carbon oxidation, oxaloacetate => 2-oxoglutarate (M00010)
* Citrate cycle, second carbon oxidation, 2-oxoglutarate => oxaloacetate (M00011)
* Leucine biosynthesis, 2-oxoisovalerate => 2-oxoisocaproate (M00432)
* Pyruvate oxidation, pyruvate => acetyl-CoA (M00307)
